Model Exported from COBRA Toolbox (emilpaulitz/PCM): MetaCyc:assimilatory sulfate reduction II
Organism: an organism or community that the file does not name
7 reactions and 7 genes.

1. APS reductase, EC 1.8.4.9
   2 Glutathione + Adenosine 5-phosphosulfate + 1.4036 prot_G00203 → Adenosine 5-monophosphate + 2 H+, proton + Sulfite + Glutathione disulfide  (chloroplast)
   Genes: ATTsu_0_1G55180

2. ATP sulfurylase, EC 2.7.7.4
   Adenosine 5-triphosphate + H+, proton + Sulfate + 7.91904 prot_G00783 → Diphosphate, Pyrophosphate + Adenosine 5-phosphosulfate  (chloroplast)
   Genes: ATTsu_0_3G32160

3. APS reductase, EC 1.8.4.9
   2 Glutathione + Adenosine 5-phosphosulfate + 1.43436 prot_G01119 → Adenosine 5-monophosphate + 2 H+, proton + Sulfite + Glutathione disulfide  (chloroplast)
   Genes: ATTsu_0_4G14820

4. ATP sulfurylase, EC 2.7.7.4
   Adenosine 5-triphosphate + H+, proton + Sulfate + 5.7425 prot_G01082 → Diphosphate, Pyrophosphate + Adenosine 5-phosphosulfate  (chloroplast)
   Genes: ATTsu_0_4G21970

5. APS reductase, EC 1.8.4.9
   2 Glutathione + Adenosine 5-phosphosulfate + 1.40251 prot_G01054 → Adenosine 5-monophosphate + 2 H+, proton + Sulfite + Glutathione disulfide  (chloroplast)
   Genes: ATTsu_0_4G29270

6. ATP sulfurylase, EC 2.7.7.4
   Adenosine 5-triphosphate + H+, proton + Sulfate + 5.76883 prot_G01464 → Diphosphate, Pyrophosphate + Adenosine 5-phosphosulfate  (chloroplast)
   Genes: ATTsu_0_5G43160

7. SO3 reductase, EC 1.8.7.1
   7 H+, proton + Sulfite + 6 Reduced ferredoxin + 1.84182 prot_G01361 → 3 H2O, water + 6 Oxidized ferredoxin + Hydrosulfide  (chloroplast)
   Genes: ATTsu_0_5G13470

Genes: ATTsu_0_1G55180, ATTsu_0_4G14820, ATTsu_0_4G29270, ATTsu_0_3G32160, ATTsu_0_4G21970, ATTsu_0_5G43160, ATTsu_0_5G13470